Lahtvee2016 - Automatically generated model for S. cerevisiae - temp36_2 (BioModels MODEL1511100026): genome-scale metabolic model of Saccharomyces cerevisiae

The model has 974 reactions, 1268 metabolites and 0 genes. Metabolites by compartment: cytosol 913, boundary 132, extracellular 131, mitochondria 92.

Subsystems (reactions, genes):
- Xchange reactions: 260, 0
- Transport, extracellular: 91, 0
- Salvage pathways: 52, 0
- Fatty acid biosynthesis: 49, 0
- Transport, mitochondrial: 43, 0
- Cytosolic fatty acid synthesis: 40, 0
- Phenylalanine, tyrosine, and tryptophan biosynthesis (aromatic amino acids): 33, 0
- Sterol biosynthesis: 30, 0
- Phospholipid biosynthesis: 22, 0
- Pyrimidine metabolism: 21, 0
- Sphingoglycolipid metabolism: 20, 0
- Purine metabolism: 19, 0
- Glycine, serine, and threonine metabolism: 17, 0
- Glycolysis / Gluconeogenesis: 16, 0
- Oxidative phosphorylation: 15, 0
- Arginine metabolism: 12, 0
- Glutamate metabolism (aminosugars metabolism): 12, 0
- Pantothenate and CoA metabolism: 12, 0
- Branched chain amino acid metabolism (valine, leucine, and isoleucine): 11, 0
- Glycerol metabolism (glycerolipid metabolism): 11, 0
- Citrate cycle (TCA cycle): 10, 0
- Pentose phosphate pathway: 10, 0
- For modelling purposes: 10, 0
- Cysteine metabolism: 9, 0
- Histidine metabolism: 9, 0
- Transport, Extracellular: 9, 0
- Lysine metabolism: 8, 0
- Nucleotide Salvage Pathway: 8, 0
- Pyruvate metabolism: 8, 0
- Complex Alcohol Metabolism: 7, 0
- Proline biosynthesis: 7, 0
- Alanine and aspartate metabolism: 6, 0
- Anaplerotic reactions: 6, 0
- Fructose and mannose metabolism: 5, 0
- Other: 5, 0
- Methionine metabolism: 4, 0
- NAD biosynthesis: 4, 0
- One carbon pool by folate: 4, 0
- Phospholipid Biosynthesis: 4, 0
- Trehalose metabolism: 4, 0
- Fatty acid degradation: 3, 0
- Folate metabolism: 3, 0
- Histidine biosynthesis: 3, 0
- Riboflavin metabolism: 3, 0
- Thiamine (vitamin B1) metabolism: 3, 0
- Citric Acid Cycle: 2, 0
- Galactose metabolism: 2, 0
- Glutathione metabolism: 2, 0
- Glycogen metabolism: 2, 0
- Glycoprotein metabolism: 2, 0
- Metabolism of other sugars: 2, 0
- Nicotinic acid synthesis from TRP: 2, 0
- Phospholipid Metabolism: 2, 0
- Pyridoxine (vitamin B6) metabolism: 2, 0
- Starch and sucrose metabolism: 2, 0
- Transport, Mitochondrial: 2, 0
- Alternate Carbon Metabolism: 1, 0
- Aminosugars metabolism: 1, 0
- Arginine and Proline Metabolism: 1, 0
- Asparagine metabolism: 1, 0
- BI: 1, 0
- Glycerolipid Metabolism: 1, 0
- Methane metabolism: 1, 0
- Methionine Metabolism: 1, 0
- Mitochondrial type II fatty acid synthase: 1, 0
- Other Amino Acid Metabolism: 1, 0
- Purine and Pyrimidine Biosynthesis: 1, 0
- Tyrosine, Tryptophan, and Phenylalanine Metabolism: 1, 0
- Xylose Metabolism: 1, 0
- Pantothenate and CoA biosynthesis: 1, 0

Biomass reaction Biomass production, carbon limited: 0.003587 dAMP + 0.002432 dGMP + 0.051 AMP + 0.051 GMP + 0.003587 dTMP + 59.276 ATP + 0.028 L-tryptophan + 0.023371 alpha,alpha-trehalose + 0.32518 glycine + 0.35734 L-alanine + 0.04288 L-cysteine + 0.25371 L-serine + 0.17152 L-aspartate + 0.17152 L-asparagine + 0.19653 L-threonine + 0.268 L-glutamine + 0.25728 L-valine + 0.050027 L-methionine + 0.12864 L-proline + 0.268 L-glutamate + 0.17152 L-isoleucine + 0.25014 L-leucine + 0.23942 L-lysine + 0.13579 L-arginine + 0.075041 L-histidine + 0.11435 L-phenylalanine + 0.096481 L-tyrosine + 0.067 UMP + 0.002432 dCMP + 0.05 CMP + 0.02 sulfate + 1.1358 1,3-beta-D-glucan + 0.51852 glycogen + 0.82099 mannan + lipids => 59.276 ADP + 59.305 phosphate + biomass

Biomass reaction Model-specific reaction, used to group lipid formation for biomass production (carbon limited): 1.5e-05 zymosterol + 0.000125 ergosta-5,7,22,24(28)-tetraen-3beta-ol + 0.005603 ergosterol + 9.6e-05 episterol + 0.000114 fecosterol + 5.6e-05 4,4-dimethylzymosterol + 3.2e-05 lanosterol + 0.002884 phosphatidylcholines + 0.001531 1-phosphatidyl-1D-myo-inositols + 0.000812 ergosterol-ester + 0.000781 triglycerides + 0.000697 phosphatidylethanolamines + 0.000373 phosphatidylserine + 0.000206 acyl acids + 6.6e-05 inositol-mannose-P-inositol-P-D-ceramide + 0.000351 inositol-mannose-P-inositol-P-P-ceramide => lipids